One subsystem of AGORA2 Enterococcus faecium E1623, a genome-scale metabolic model of Enterococcus faecium E1623, version 2.01: 29 reactions and 44 genes.

1. 6-phospho-beta-glucosidase, EC 3.2.1.86
   H2O + Salicin 6-phosphate -> 2-(Hydroxymethyl)phenol + D-Glucose 6-phosphate  (cytosol)
   Genes: OIO_RS07390 or OIO_RS14765 or OIO_RS12015 or OIO_RS17395 or OIO_RS06315 or OIO_RS07395 or OIO_RS12030

2. alpha-D-Glucose 6-phosphate ketol-isomerase, EC 5.3.1.9
   D-Glucose 6-phosphate <-> beta-D-glucose 6-phosphate  (cytosol)
   Genes: OIO_RS08350

3. beta-D-Glucose 6-phosphate ketol-isomerase, EC 5.3.1.9
   beta-D-glucose 6-phosphate <-> D-Fructose 6-phosphate  (cytosol)
   Genes: OIO_RS08350

4. Phosphofructokinase, EC 2.7.1.11
   ATP + D-Fructose 6-phosphate -> ADP + D-Fructose 1,6-bisphosphate + H+  (cytosol)
   Genes: 1138906.3.2003_22.peg

5. Fructose-Bisphosphate Aldolase, EC 4.1.2.13
   D-Fructose 1,6-bisphosphate <-> Dihydroxyacetone phosphate + Glyceraldehyde 3-phosphate  (cytosol)
   Genes: 1138906.3.1159_5.peg or 1138906.3.2201_5.peg

6. Triose-Phosphate Isomerase, EC 5.3.1.1
   Dihydroxyacetone phosphate <-> Glyceraldehyde 3-phosphate  (cytosol)
   Genes: 1138906.3.173_45.peg

7. Glyceraldehyde-3-Phosphate Dehydrogenase, EC 1.2.1.12, 1.2.1.59
   Glyceraldehyde 3-phosphate + NAD+ + phosphate <-> 3-Phospho-D-glyceroyl phosphate + H+ + NADH  (cytosol)
   Genes: 1138906.3.1355_11.peg or 1138906.3.171_11.peg

8. Phosphoglycerate Kinase, EC 2.7.2.3
   3-Phospho-D-glycerate + ATP <-> 3-Phospho-D-glyceroyl phosphate + ADP  (cytosol)
   Genes: 1138906.3.172_30.peg

9. Fructose-Bisphosphatase, EC 3.1.3.11
   D-Fructose 1,6-bisphosphate + H2O -> D-Fructose 6-phosphate + phosphate  (cytosol)
   Genes: 1138906.3.140_9.peg

10. Glucose-6-Phosphate Isomerase, EC 5.3.1.9
   D-Glucose 6-phosphate <-> D-Fructose 6-phosphate  (cytosol)
   Genes: 1138906.3.444_27.peg

11. phosphoglucomutase, EC 5.4.2.2
   beta D-Glucose 1-phosphate <-> beta-D-glucose 6-phosphate  (cytosol)
   Genes: OIO_RS10630 or OIO_RS18030 or OIO_RS06390 or OIO_RS17300 or OIO_RS12205

12. Phosphoglucomutase, EC 5.4.2.2, 5.4.2.5, 5.4.2.8
   D-Glucose 1-phosphate <-> D-Glucose 6-phosphate  (cytosol)
   Genes: OIO_RS07405

13. Salicin 6 phosphate glucohydrolase, EC 3.2.1.86
   H2O + Salicin 6-phosphate -> 2-(Hydroxymethyl)phenol + beta-D-glucose 6-phosphate  (cytosol)
   Genes: OIO_RS06315 or OIO_RS07395 or OIO_RS12030 or OIO_RS14765 or OIO_RS07390 or OIO_RS17395 or OIO_RS12015

14. Arbutin 6-phosphate glucohydrolase, EC 3.2.1.86
   Arbutin 6-phosphate + H2O -> D-Glucose 6-phosphate + Hydroquinone  (cytosol)
   Genes: OIO_RS12030 or OIO_RS07395 or OIO_RS06315 or OIO_RS17395 or OIO_RS12015 or OIO_RS07390 or OIO_RS14765

15. Arbutin 6-phosphate glucohydrolase, EC 3.2.1.86
   Arbutin 6-phosphate + H2O -> beta-D-glucose 6-phosphate + Hydroquinone  (cytosol)
   Genes: OIO_RS17395 or OIO_RS12015 or OIO_RS14765 or OIO_RS07390 or OIO_RS12030 or OIO_RS06315 or OIO_RS07395

16. Acetyl Coenzyme A Synthetase, EC 6.2.1.1
   Acetate + ATP + CoA -> Acetyl-CoA + AMP + Diphosphate  (cytosol)

17. pyruvate dehydrogenase (dihydrolipoamide) reversible, EC 2.3.1.12
   S-Acetyldihydrolipoamide + CoA <-> Acetyl-CoA + dihydrolipoamide  (cytosol)
   Genes: OIO_RS13340

18. pyruvate dehydrogenase (dihydrolipoamide dehydrogenase), EC 1.8.1.4
   dihydrolipoamide + NAD+ -> H+ + lipoamide + NADH  (cytosol)
   Genes: OIO_RS13335 or OIO_RS19315

19. alcohol dehydrogenase (ethanol), EC 1.1.1.1, 1.1.1.71
   Ethanol + NAD+ <-> Acetaldehyde + H+ + NADH  (cytosol)
   Genes: OIO_RS11465 or OIO_RS14790

20. 6-phospho-beta-glucosidase, EC 3.2.1.86
   6-Phospho-beta-D-glucosyl-(1,4)-D-glucose + H2O -> D-Glucose 6-phosphate + D-glucose  (cytosol)
   Genes: OIO_RS07395 or OIO_RS06315 or OIO_RS12030 or OIO_RS07390 or OIO_RS14765 or OIO_RS12015 or OIO_RS17395

21. aldose 1-epimerase (glucose), reversible, EC 5.1.3.3
   beta D-glucose <-> D-glucose  (cytosol)
   Genes: OIO_RS19210 or OIO_RS12200 or OIO_RS12355

22. Hexokinase (D-Glucose:ATP), EC 2.7.1.1, 2.7.1.2
   ATP + D-glucose -> ADP + D-Glucose 6-phosphate + H+  (cytosol)
   Genes: OIO_RS08470

23. Enolase, EC 4.2.1.11
   D-Glycerate 2-phosphate <-> H2O + Phosphoenolpyruvate  (cytosol)
   Genes: 1138906.3.174_3.peg

24. Pyruvate Kinase, EC 2.7.1.40
   ADP + H+ + Phosphoenolpyruvate -> ATP + Pyruvate  (cytosol)
   Genes: 1138906.3.2002_36.peg

25. L-Lactate Dehydrogenase, EC 1.1.1.27
   L-lactate + NAD+ <-> H+ + NADH + Pyruvate  (cytosol)
   Genes: OIO_RS17560 or OIO_RS12575

26. fructose-1-phosphate kinase, EC 2.7.1.56
   ATP + D-Fructose 1-phosphate -> ADP + D-Fructose 1,6-bisphosphate + H+  (cytosol)
   Genes: (OIO_RS14170 or OIO_RS08895) and (OIO_RS14170 or OIO_RS18595)

27. ATPD-glucose 6-phosphotransferase, EC 2.7.1.1
   ATP + beta D-glucose -> ADP + beta-D-glucose 6-phosphate + H+  (cytosol)
   Genes: OIO_RS08470

28. Phosphofructokinase, EC 2.7.1.11
   ATP + D-Tagatose 6-phosphate -> ADP + H+ + D-Tagatose 1,6-biphosphate  (cytosol)
   Genes: ((OIO_RS14170 or OIO_RS08895) and (OIO_RS18595 or OIO_RS14170)) or OIO_RS16230

29. Phosphoglycerate Mutase, EC 5.4.2.1, 5.4.2.11, 5.4.2.12
   D-Glycerate 2-phosphate <-> 3-Phospho-D-glycerate  (cytosol)
   Genes: 1138906.3.2432_33.peg or 1138906.3.52_33.peg or 1138906.3.594_33.peg or 1138906.3.895_33.peg

Subsystem: Glycolysis/gluconeogenesis